Other glycan degradation - Thermococcus sp. AM4
KEGG pathway tha00511
Organism: Thermococcus sp. AM4 (Prokaryotes > Archaea > Methanobacteriota > Thermococcus)
Genes are placed on KEGG's reference pathway by orthology. The organism may not use every step.
Class: Metabolism > Glycan biosynthesis and metabolism

## Genes
  TAM4_902: Beta-galactosidase [K01190; EC 3.2.1.23]
